Pentose and glucuronate interconversions in Phocaeicola coprophilus DSM 18228 = JCM 13818
Subsystem of . (ModelSEED/MicrobiomeNotebooks), a genome-scale metabolic model of Phocaeicola coprophilus DSM 18228 = JCM 13818. It holds 5 reactions and 6 genes.
The model file names no subsystems; reactions are grouped by the subsystem or pathway that their identifiers have in BiGG, VMH, KEGG or MetaCyc, so a group may be only a fragment of its pathway.

- 5-Dehydro-4-deoxy-D-glucuronate <-> 2,5-Diketo-3-deoxy-D-gluconate in the cytosol. 5-Dehydro-4-deoxy-D-glucuronate ketol-isomerase (EC 5.3.1.17), encoded by BCCKNC_01020.
- NAD + 2-keto-3-deoxygluconate <-> NADH + H+ + 2,5-Diketo-3-deoxy-D-gluconate in the cytosol. 2-Dehydro-3-deoxy-D-gluconate:NAD+ 5-oxidoreductase (EC 1.1.1.125, 1.1.1.127), encoded by BCCKNC_01005.
- ATP + L-Lyxulose -> ADP + H+ + L-Xylulose 1-phosphate in the cytosol. ATP:L-xylulose 1-phosphotransferase (EC 2.7.1.5), encoded by BCCKNC_00845.
- UTP + Glucose-1-phosphate -> PPi + UDP-glucose in the cytosol. UTP:alpha-D-glucose-1-phosphate uridylyltransferase (EC 2.7.7.9), no gene assigned.
- H2O + 2 NAD + UDP-glucose <-> 2 NADH + 3 H+ + UDPglucuronate in the cytosol. UDP-glucose:NAD+ 6-oxidoreductase (EC 1.1.1.22), encoded by BCCKNC_13735 or BCCKNC_15345 or BCCKNC_17785.

Genes: BCCKNC_13735, BCCKNC_15345, BCCKNC_17785, BCCKNC_01020, BCCKNC_01005, BCCKNC_00845